Cardiolipin Biosynthesis CL(14:0/16:0/18:2(9Z,12Z)/18:2(9Z,12Z)) (PW201500)

Organism: Homo sapiens
Category: Metabolic

Description:
Cardiolipin (CL) is an important component of the inner mitochondrial membrane where it constitutes about 20% of the total lipid composition. It is essential for the optimal function of numerous enzymes that are involved in mitochondrial energy metabolism (Wikipedia). Cardiolipin biosynthesis occurs mainly in the mitochondria, but there also exists an alternative synthesis route for CDP-diacylglycerol that takes place in the endoplasmic reticulum. This second route may supplement this pathway. All membrane-localized enzymes are coloured dark green in the image. First, dihydroxyacetone phosphate (or glycerone phosphate) from glycolysis is used by the cytosolic enzyme glycerol-3-phosphate dehydrogenase [NAD(+)] to synthesize sn-glycerol 3-phosphate. Second, the mitochondrial outer membrane enzyme glycerol-3-phosphate acyltransferase esterifies an acyl-group to the sn-1 position of sn-glycerol 3-phosphate to form 1-acyl-sn-glycerol 3-phosphate (lysophosphatidic acid or LPA). Third, the enzyme 1-acyl-sn-glycerol-3-phosphate acyltransferase converts LPA into phosphatidic acid (PA or 1,2-diacyl-sn-glycerol 3-phosphate) by esterifying an acyl-group to the sn-2 position of the glycerol backbone. PA is then transferred to the inner mitochondrial membrane to continue cardiolipin synthesis. Fourth, magnesium-dependent phosphatidate cytidylyltransferase catalyzes the conversion of PA into CDP-diacylglycerol. Fifth, CDP-diacylglycerol--glycerol-3-phosphate 3-phosphatidyltransferase synthesizes phosphatidylglycerophosphate (PGP). Sixth, phosphatidylglycerophosphatase and protein-tyrosine phosphatase dephosphorylates PGP to form phosphatidylglycerol (PG). Last, cardiolipin synthase catalyzes the synthesis of cardiolipin by transferring a phosphatidyl group from a second CDP-diacylglycerol to PG. It requires a divalent metal cation cofactor.

Proteins:
Glycerol-3-phosphate dehydrogenase [NAD(+)], cytoplasmic (GPD1, P21695); 1-Acyl-sn-glycerol-3-phosphate acyltransferase epsilon (AGPAT5, Q9NUQ2); Phosphatidate cytidylyltransferase 2 (CDS2, O95674); CDP-diacylglycerol--glycerol-3-phosphate 3-phosphatidyltransferase, mitochondrial (PGS1, Q32NB8); Phosphatidylglycerophosphatase and protein-tyrosine phosphatase 1 (PTPMT1, Q8WUK0); Cardiolipin synthase (CRLS1, Q9UJA2); Glycerol-3-phosphate acyltransferase

Genes in the diagram:
GPAM

Metabolites:
CDP-DG(14:0/16:0); CDP-DG(18:2(9Z,12Z)/18:2(9Z,12Z)); CL(14:0/16:0/18:2(9Z,12Z)/18:2(9Z,12Z)); Coenzyme A; Cytidine monophosphate; Cytidine triphosphate; Dihydroxyacetone phosphate; Glycerol 3-phosphate; Hydrogen Ion; LysoPA(14:0/0:0); NAD; NADH; PA(14:0/16:0); PG(16:0/16:0); PGP(14:0/16:0); Phosphate; Pyrophosphate; Tetradecanoyl-CoA ; Water

Reactions among these elements:
1. Dihydroxyacetone phosphate + NADH => Glycerol 3-phosphate + NAD; catalysed by Glycerol-3-phosphate dehydrogenase [NAD(+)], cytoplasmic (GPD1)
2. CDP-DG(14:0/16:0) + Glycerol 3-phosphate => PGP(14:0/16:0) + Cytidine monophosphate; catalysed by CDP-diacylglycerol--glycerol-3-phosphate 3-phosphatidyltransferase, mitochondrial
3. Tetradecanoyl-CoA  + Glycerol 3-phosphate => Coenzyme A + LysoPA(14:0/0:0); catalysed by Glycerol-3-phosphate acyltransferase (GPAM), glycerol-3-phosphate acyltransferase

References:
PMID 16678169, PMID 21173190, PMID 22409430, PMID 18238778, PMID 16460752